# Flagellar assembly - Staphylococcus aureus subsp. aureus FDAARGOS_5
KEGG pathway sauf02040
Organism: Staphylococcus aureus subsp. aureus FDAARGOS_5 (Prokaryotes > Bacteria > Bacilli > Staphylococcus)
The steps and any description are KEGG's general ones. This genome's genes are matched to them by orthology.
Class: Cellular Processes > Cell motility

## Genes
- X998_2399: amino acid ABC transporter substrate-binding protein [K02424]
- X998_1586: RNA polymerase sigma factor SigA [K03086]
